filtered-Reactions.tbl (DriesClose/Validation-PaRMMoSaHN): biotin-carboxyl carrier protein assembly
Organism: an organism or community that the file does not name
3 reactions and 4 genes.

1. Acetyl-CoA carbon-dioxide ligase (rxn05321_c0), EC 2.1.3.15
   Acetyl-CoA + carboxybiotin => Malonyl-CoA + BIOT  (cytosol)
   Genes: KDHFCO_09220 and KDHFCO_09225

2. biotin-carboxyl-carrier-protein:carbon-dioxide ligase (ADP-forming) (rxn06672_c0), EC 6.3.4.14
   ATP + H2CO3 + Holo-[carboxylase] => Phosphate + H+ + ADP + Carboxybiotin-carboxyl-carrier protein  (cytosol)
   Genes: KDHFCO_03370 or KDHFCO_09230

3. Acetyl-CoA:carbon-dioxide ligase (ADP-forming) (rxn06673_c0), EC 2.1.3.15
   Acetyl-CoA + Carboxybiotin-carboxyl-carrier protein => Malonyl-CoA + Holo-[carboxylase]  (cytosol)
   Genes: KDHFCO_09220 and KDHFCO_09225